One subsystem of MegaModel for ASV00125 from 3 GCFs (ModelSEED/ProjectNotebooks), a genome-scale metabolic model of an organism or community that the file does not name: 3 reactions and 8 genes.
The model file names no subsystems; reactions are grouped by the subsystem or pathway that their identifiers have in BiGG, VMH, KEGG or MetaCyc, so a group may be only a fragment of its pathway.

1. D-Fructose 1-Phosphate D-Glyceraldehyde-3-Phosphate-Lyase, EC 4.1.2.13
   D-Fructose 1-phosphate ⇌ Dihydroxyacetone phosphate + D-Glyceraldehyde  (cytosol)
   Genes: HMPREF1032_RS14270 or HMPREF1032_RS02320

2. Alpha-galactosidase (EC 3.2.1.22)
   mannotriose (beta-1,4) + H2O ⇌ D-Galactose + Melibiose  (cytosol)
   Genes: HMPREF1032_RS00650 or HMPREF1032_RS10875 or HMPREF1032_RS15545 or HMPREF1032_RS10865 or HMPREF1032_RS22250

3. D-Sorbitol Dehydrogenase (D-Fructose Producing), EC 1.1.1.14, 1.1.1.15
   D-glucitol + NAD+ → D-Fructose + H+ + NADH  (cytosol)
   Genes: HMPREF1032_RS15895

Subsystem: Fructose and mannose metabolism